KBase model GCF_000013625.1: Transport
Organism: Janthinobacterium sp. Marseille
52 reactions and 54 genes.
The model file names no subsystems; reactions are grouped by the subsystem or pathway that their identifiers have in BiGG, VMH, KEGG or MetaCyc, so a group may be only a fragment of its pathway.

1. Transport of dicarboxylates, extracellular (rxn05561_c0), EC 2.A.56.-.-
   H+ [extracellular space] + Fumarate [extracellular space] ⇌ H+ [cytosol] + Fumarate [cytosol]
   Genes: MMA_RS02430 and MMA_RS00660

2. Transport of succinate, extracellular (rxn05654_c0), EC 2.A.56.-.-
   Succinate [extracellular space] + H+ [extracellular space] ⇌ Succinate [cytosol] + H+ [cytosol]
   Genes: MMA_RS02430 and MMA_RS00660

3. Lead (Pb+2) ABC transporter (rxn10344_c0)
   H2O [cytosol] + ATP [cytosol] + Pb [cytosol] → ADP [cytosol] + Phosphate [cytosol] + H+ [cytosol] + Pb [extracellular space]
   Genes: MMA_RS09300 and MMA_RS18245 and MMA_RS08890

4. arsenobetaine transport in via proton symport (rxn05505_c0)
   H+ [extracellular space] + ARSENOBETAINE [extracellular space] ⇌ H+ [cytosol] + ARSENOBETAINE [cytosol]
   Genes: MMA_RS01070

5. oligopeptide-transporting ATPase (rxn05542_c0), EC 3.6.3.23, 3.A.1.5.-
   H2O [cytosol] + ATP [cytosol] + L-alanylglycine [extracellular space] → ADP [cytosol] + Phosphate [cytosol] + H+ [cytosol] + L-alanylglycine [cytosol]
   Genes: MMA_RS18215 or MMA_RS07295

6. Dipeptide transport via ABC system (ala-thr) (rxn05545_c0), EC 3.A.1.5.-
   H2O [cytosol] + ATP [cytosol] + ala-L-Thr-L [extracellular space] → ADP [cytosol] + Phosphate [cytosol] + H+ [cytosol] + ala-L-Thr-L [cytosol]
   Genes: MMA_RS18215 or MMA_RS07295

7. phosphate ABC transporter permease protein (rxn11268_c0)
   PPi [cytosol] + H+ [cytosol] → PPi [extracellular space] + H+ [extracellular space]
   Genes: MMA_RS06795

8. Dipeptide transport via ABC system (ala-glu) (rxn05541_c0), EC 3.A.1.5.-
   H2O [cytosol] + ATP [cytosol] + ala-L-glu-L [extracellular space] → ADP [cytosol] + Phosphate [cytosol] + H+ [cytosol] + ala-L-glu-L [cytosol]
   Genes: MMA_RS18215 or MMA_RS07295

9. salicin transport via PEP:Pyr PTS (rxn05647_c0)
   Phosphoenolpyruvate [cytosol] + Salicin [extracellular space] ⇌ Pyruvate [cytosol] + Salicin-6P [cytosol]
   Genes: MMA_RS00905

10. oligopeptide-transporting ATPase (rxn05539_c0), EC 3.6.3.23, 3.A.1.5.-
   H2O [cytosol] + ATP [cytosol] + Cys-Gly [extracellular space] → ADP [cytosol] + Phosphate [cytosol] + H+ [cytosol] + Cys-Gly [cytosol]
   Genes: MMA_RS18215 or MMA_RS07295

11. Ammonia transport via diffusion (rxn05466_c0)
   NH3 [extracellular space] ⇌ NH3 [cytosol]
   Genes: MMA_RS03075 and MMA_RS00880 and MMA_RS13030

12. hexanesulfonate transport via ABC system (rxn05585_c0)
   H2O [cytosol] + ATP [cytosol] + hexanesulfonate [extracellular space] → ADP [cytosol] + Phosphate [cytosol] + H+ [cytosol] + hexanesulfonate [cytosol]
   Genes: MMA_RS03840 and MMA_RS03855 and MMA_RS05310 and MMA_RS03850 and MMA_RS13590 and MMA_RS17940 and MMA_RS13595

13. oligopeptide-transporting ATPase (rxn05535_c0), EC 3.6.3.23, 3.A.1.5.-
   H2O [cytosol] + ATP [cytosol] + Gly-Met [extracellular space] → ADP [cytosol] + Phosphate [cytosol] + H+ [cytosol] + Gly-Met [cytosol]
   Genes: MMA_RS18215 or MMA_RS07295

14. cytochrome oxidase bo3 (ubiquinol-8: 2.5 protons) (rxn10113_c0)
   0.5 O2 [cytosol] + 2.5 H+ [cytosol] + Ubiquinol-8 [cytosol] → H2O [cytosol] + 2.5 H+ [extracellular space] + Ubiquinone-8 [cytosol]
   Genes: MMA_RS13705 or MMA_RS13695 or MMA_RS13690 or MMA_RS13700 or (MMA_RS10420 and MMA_RS10415) or MMA_RS07840 or (MMA_RS16935 and MMA_RS16930) or (MMA_RS10430 and MMA_RS10425 and MMA_RS11525)

15. oligopeptide-transporting ATPase (rxn05533_c0), EC 3.6.3.23, 3.A.1.5.-
   H2O [cytosol] + ATP [cytosol] + ala-L-asp-L [extracellular space] → ADP [cytosol] + Phosphate [cytosol] + H+ [cytosol] + ala-L-asp-L [cytosol]
   Genes: MMA_RS18215 or MMA_RS07295

16. Gly-Phe ABC transporters (rxn12850_c0), EC 3.A.1.5.-
   H2O [cytosol] + ATP [cytosol] + Gly-Phe [extracellular space] → ADP [cytosol] + Phosphate [cytosol] + H+ [cytosol] + Gly-Phe [cytosol]
   Genes: MMA_RS18215 or MMA_RS07295

17. Gly-Cys ABC transporters (rxn12848_c0), EC 3.A.1.5.-
   H2O [cytosol] + ATP [cytosol] + Gly-Cys [extracellular space] → ADP [cytosol] + Phosphate [cytosol] + H+ [cytosol] + Gly-Cys [cytosol]
   Genes: MMA_RS18215 or MMA_RS07295

18. Xanthine ion-coupled transport (rxn05202_c0), EC 2.A.40.-.-
   H+ [extracellular space] + XAN [extracellular space] ⇌ H+ [cytosol] + XAN [cytosol]
   Genes: MMA_RS12985 and MMA_RS13015 and MMA_RS01165 and MMA_RS19055

19. oligopeptide-transporting ATPase (rxn05547_c0), EC 3.6.3.23, 3.A.1.5.-
   H2O [cytosol] + ATP [cytosol] + Gly-Gln [extracellular space] → ADP [cytosol] + Phosphate [cytosol] + H+ [cytosol] + Gly-Gln [cytosol]
   Genes: MMA_RS18215 or MMA_RS07295

20. ATP phosphohydrolase (vitamin B12-importing) (rxn05515_c0), EC 3.6.3.33
   H2O [cytosol] + ATP [cytosol] + Vitamin B12r [extracellular space] → ADP [cytosol] + Phosphate [cytosol] + H+ [cytosol] + Vitamin B12r [cytosol]
   Genes: MMA_RS05715

21. Arsenate transporter (rxn05506_c0)
   Arsenate [cytosol] → Arsenate [extracellular space]
   Genes: MMA_RS13655

22. Inorganic phosphate transporter (rxn05312_c0), EC 2.A.20.-.-
   Phosphate [cytosol] + H+ [cytosol] → Phosphate [extracellular space] + H+ [extracellular space]
   Genes: MMA_RS06795

23. ZN2t4 (rxn05315_c0)
   Zn2+ [cytosol] + H+ [extracellular space] + K+ [extracellular space] ⇌ Zn2+ [extracellular space] + H+ [cytosol] + K+ [cytosol]
   Genes: MMA_RS09455 and MMA_RS09155

24. Gly-Try ABC transporters (rxn12851_c0), EC 3.A.1.5.-
   H2O [cytosol] + ATP [cytosol] + Gly-Tyr [extracellular space] → ADP [cytosol] + Phosphate [cytosol] + H+ [cytosol] + Gly-Tyr [cytosol]
   Genes: MMA_RS18215 or MMA_RS07295

25. Proton sodium antiport (rxn05209_c0)
   H+ [cytosol] + Na+ [extracellular space] ⇌ H+ [extracellular space] + Na+ [cytosol]
   Genes: MMA_RS05600 or MMA_RS10405 or MMA_RS10405

26. Glycine betaine transport via proton symport, reversible (rxn05579_c0), EC 2.A.1.6.-
   H+ [extracellular space] + BET [extracellular space] ⇌ H+ [cytosol] + BET [cytosol]
   Genes: MMA_RS01070

27. cobalt transport in/out via permease (no H+) (rxn10474_c0)
   Co2+ [cytosol] ⇌ Co2+ [extracellular space]
   Genes: MMA_RS13780 and MMA_RS00445 and MMA_RS15345

28. chlorideion transport out via diffusion (rxn10473_c0)
   Cl- [cytosol] ⇌ Cl- [extracellular space]
   Genes: MMA_RS08250

29. oligopeptide-transporting ATPase (rxn05544_c0), EC 3.6.3.23, 3.A.1.5.-
   H2O [cytosol] + ATP [cytosol] + Ala-Leu [extracellular space] → ADP [cytosol] + Phosphate [cytosol] + H+ [cytosol] + Ala-Leu [cytosol]
   Genes: MMA_RS18215 or MMA_RS07295

30. nitrate-transporting ATPase (rxn05171_c0), EC 3.6.3.26, 7.3.2.e
   H2O [cytosol] + ATP [cytosol] + Nitrate [extracellular space] → ADP [cytosol] + Phosphate [cytosol] + H+ [cytosol] + Nitrate [cytosol]
   Genes: MMA_RS13600 and MMA_RS13585

31. cadminum transport out via antiport (rxn05517_c0)
   H+ [extracellular space] + K+ [extracellular space] + Cd2+ [cytosol] ⇌ H+ [cytosol] + K+ [cytosol] + Cd2+ [extracellular space]
   Genes: MMA_RS09455 and MMA_RS09155

32. cysteate transport via ABC system (rxn05599_c0)
   H2O [cytosol] + ATP [cytosol] + L-Cysteate [extracellular space] → ADP [cytosol] + Phosphate [cytosol] + H+ [cytosol] + L-Cysteate [cytosol]
   Genes: MMA_RS03840 and MMA_RS03855 and MMA_RS05310 and MMA_RS03850 and MMA_RS13590 and MMA_RS17940 and MMA_RS13595

33. oligopeptide-transporting ATPase (rxn05537_c0), EC 3.6.3.23
   H2O [cytosol] + ATP [cytosol] + gly-asp-L [extracellular space] → ADP [cytosol] + Phosphate [cytosol] + H+ [cytosol] + gly-asp-L [cytosol]
   Genes: MMA_RS18215 or MMA_RS07295

34. MOPS transport via ABC system (rxn05620_c0)
   H2O [cytosol] + ATP [cytosol] + MOPS [extracellular space] → ADP [cytosol] + Phosphate [cytosol] + H+ [cytosol] + MOPS [cytosol]
   Genes: MMA_RS03840 and MMA_RS03855 and MMA_RS05310 and MMA_RS03850 and MMA_RS13590 and MMA_RS17940 and MMA_RS13595

35. Hypoxanthine ion-coupled transport (rxn05201_c0)
   H+ [extracellular space] + HYXN [extracellular space] ⇌ H+ [cytosol] + HYXN [cytosol]
   Genes: MMA_RS02640

36. Dipeptide transport via ABC system (gly-pro-L) (rxn05538_c0), EC 3.A.1.5.-
   H2O [cytosol] + ATP [cytosol] + gly-pro-L [extracellular space] → ADP [cytosol] + Phosphate [cytosol] + H+ [cytosol] + gly-pro-L [cytosol]
   Genes: MMA_RS18215 or MMA_RS07295

37. sulfate transport in via proton symport (rxn05651_c0), EC 2.A.53.-.-
   Sulfate [extracellular space] + H+ [extracellular space] ⇌ Sulfate [cytosol] + H+ [cytosol]
   Genes: MMA_RS05760

38. cytochrome-c oxidase (H+/e- = 2) (rxn10043_c0), EC 1.9.3.1
   0.5 O2 [cytosol] + 6 H+ [cytosol] + 2 Cytochrome c2+ [cytosol] ⇌ H2O [cytosol] + 4 H+ [extracellular space] + 2 Cytochrome c3+ [cytosol]
   Genes: MMA_RS16290 and MMA_RS16285 and MMA_RS16275

39. Gly-Leu ABC transporters (rxn12849_c0), EC 3.A.1.5.-
   H2O [cytosol] + ATP [cytosol] + Gly-Leu [extracellular space] → ADP [cytosol] + Phosphate [cytosol] + H+ [cytosol] + Gly-Leu [cytosol]
   Genes: MMA_RS18215 or MMA_RS07295

40. O2 transport via diffusion (rxn05468_c0)
   O2 [extracellular space] ⇌ O2 [cytosol]

41. Vitamin ABC transport (rxn05187_c0)
   H2O [cytosol] + ATP [cytosol] + Vitamin B12 [extracellular space] → ADP [cytosol] + Phosphate [cytosol] + H+ [cytosol] + Vitamin B12 [cytosol]
   Genes: MMA_RS05715

42. Dipeptide transport via ABC system (gly-glu) (rxn05534_c0)
   H2O [cytosol] + ATP [cytosol] + gly-glu-L [extracellular space] → ADP [cytosol] + Phosphate [cytosol] + H+ [cytosol] + gly-glu-L [cytosol]
   Genes: MMA_RS18215 or MMA_RS07295

43. oligopeptide-transporting ATPase (rxn05540_c0), EC 3.6.3.23, 3.A.1.5.-
   H2O [cytosol] + ATP [cytosol] + Ala-Gln [extracellular space] → ADP [cytosol] + Phosphate [cytosol] + H+ [cytosol] + Ala-Gln [cytosol]
   Genes: MMA_RS18215 or MMA_RS07295

44. Dipeptide transport via ABC system (met-ala) (rxn05536_c0), EC 3.A.1.5.-
   H2O [cytosol] + ATP [cytosol] + met-L-ala-L [extracellular space] → ADP [cytosol] + Phosphate [cytosol] + H+ [cytosol] + met-L-ala-L [cytosol]
   Genes: MMA_RS18215 or MMA_RS07295

45. Dipeptide transport via ABC system (gly-asn) (rxn05546_c0), EC 3.A.1.5.-
   H2O [cytosol] + ATP [cytosol] + gly-asn-L [extracellular space] → ADP [cytosol] + Phosphate [cytosol] + H+ [cytosol] + gly-asn-L [cytosol]
   Genes: MMA_RS18215 or MMA_RS07295

46. oligopeptide-transporting ATPase (rxn05543_c0), EC 3.6.3.23, 3.A.1.5.-
   H2O [cytosol] + ATP [cytosol] + Ala-His [extracellular space] → ADP [cytosol] + Phosphate [cytosol] + H+ [cytosol] + Ala-His [cytosol]
   Genes: MMA_RS18215 or MMA_RS07295

47. CO2 transporter via diffusion (rxn05467_c0)
   CO2 [extracellular space] ⇌ CO2 [cytosol]

48. transport of 4-hydroxybenzyl alcohol [extraorganism-cytosol](passive) (rxn12376_c0)
   4-Hydroxy-benzylalcohol [cytosol] → 4-Hydroxy-benzylalcohol [extracellular space]

49. Copper transport via ABC system (rxn10481_c0)
   H2O [cytosol] + ATP [cytosol] + Cu2+ [extracellular space] → ADP [cytosol] + Phosphate [cytosol] + Cu2+ [cytosol] + H+ [cytosol]
   Genes: MMA_RS09300 and MMA_RS18245 and MMA_RS08470 and MMA_RS08890

50. Copper-transporting ATPase (rxn05528_c0), EC 3.6.3.-, 3.6.3.4, 3.A.3.-.-
   H2O [cytosol] + ATP [cytosol] + Cu2+ [cytosol] → ADP [cytosol] + Phosphate [cytosol] + Cu2+ [extracellular space] + H+ [cytosol]
   Genes: MMA_RS09300 and MMA_RS18245 and MMA_RS08470 and MMA_RS08890

51. Mg2+-importing ATPase (rxn10571_c0), EC 3.6.3.2, 7.2.2.m
   H2O [cytosol] + ATP [cytosol] + Mg [extracellular space] → ADP [cytosol] + Phosphate [cytosol] + H+ [cytosol] + Mg [cytosol]

52. magnesium transport in/out via permease (no H+) (rxn05616_c0), EC 1.A.35.-.-
   Mg [cytosol] ⇌ Mg [extracellular space]
   Genes: MMA_RS13780 and MMA_RS00445 and MMA_RS15345

Genes: MMA_RS02430, MMA_RS00660, MMA_RS09300, MMA_RS18245, MMA_RS08890, MMA_RS01070, MMA_RS18215, MMA_RS07295, MMA_RS06795, MMA_RS00905, MMA_RS08470, MMA_RS03075, MMA_RS00880, MMA_RS13030, MMA_RS03840, MMA_RS03855, MMA_RS05310, MMA_RS03850, MMA_RS13590, MMA_RS17940, MMA_RS13595, MMA_RS13705, MMA_RS13695, MMA_RS13690, MMA_RS13700, MMA_RS10420, MMA_RS10415, MMA_RS07840, MMA_RS16935, MMA_RS16930, MMA_RS10430, MMA_RS10425, MMA_RS11525, MMA_RS12985, MMA_RS13015, MMA_RS01165, MMA_RS19055, MMA_RS05715, MMA_RS13655, MMA_RS09455, MMA_RS09155, MMA_RS05600, MMA_RS10405, MMA_RS13780, MMA_RS00445, MMA_RS15345, MMA_RS08250, MMA_RS13600, MMA_RS13585, MMA_RS02640, MMA_RS05760, MMA_RS16290, MMA_RS16285, MMA_RS16275